# De Novo Triacylglycerol Biosynthesis TG(18:1(11Z)/18:3(9Z,12Z,15Z)/22:5(7Z,10Z,13Z,16Z,19Z)) (SMP0074950, PW075966)

Organism: Bos taurus
Category: Metabolic

## Summary
A triglyceride (TG, triacylglycerol, TAG, or triacylglyceride) is an ester derived from glycerol and three fatty acids. Triglycerides are the main constituents of body fat in humans and other animals, as well as vegetable fat. They are also present in the blood to enable the bidirectional transference of adipose fat and blood glucose from the liver, and are a major component of human skin oils (Wikipedia). De novo biosynthesis of triglycerides is also known as the phosphatidic acid pathway, and it is mainly associated with the liver and adipose tissue. All membrane-localized enzymes are coloured dark green in the image. First, dihydroxyacetone phosphate (or glycerone phosphate) from glycolysis is used by the cytosolic enzyme glycerol-3-phosphate dehydrogenase [NAD(+)] to synthesize sn-glycerol 3-phosphate. Second, the mitochondrial outer membrane enzyme glycerol-3-phosphate acyltransferase esterifies an acyl-group to the sn-1 position of sn-glycerol 3-phosphate to form 1-acyl-sn-glycerol 3-phosphate (lysophosphatidic acid or LPA). The next three steps are localized to the endoplasmic reticulum membrane. The enzyme 1-acyl-sn-glycerol-3-phosphate acyltransferase converts LPA into phosphatidic acid (1,2-diacyl-sn-glycerol 3-phosphate) by esterifying an acyl-group to the sn-2 position of the glycerol backbone. Next, magnesium-dependent phosphatidate phosphatase catalyzes the conversion of phosphatidic acid into diacylglycerol. Last, the enzyme diacylglycerol O-acyltransferase synthesizes triacylglycerol from diacylglycerol and a fatty acyl-CoA.

## Reactions
1. NADH + Dihydroxyacetone phosphate + Hydrogen Ion => NAD + Glycerol 3-phosphate; catalyst: Glycerol-3-phosphate dehydrogenase [NAD(+)], cytoplasmic (GPD1)
2. Glycerol 3-phosphate + cis-Vaccenoyl-CoA => Coenzyme A + LPA(18:1(11Z)/0:0); catalyst: Dihydroxyacetone phosphate acyltransferase (GNPAT)
3. Transport: LPA(18:1(11Z)/0:0) [Mitochondrial Outer Membrane] => LPA(18:1(11Z)/0:0) [Endoplasmic Reticulum Membrane]
4. alpha-Linolenoyl-CoA + LPA(18:1(11Z)/0:0) => Coenzyme A + PA(18:1(11Z)/18:3(9Z,12Z,15Z)); catalyst: 1-acyl-sn-glycerol-3-phosphate acyltransferase alpha (AGPAT1)
5. Water + PA(18:1(11Z)/18:3(9Z,12Z,15Z)) => DG(18:1(11Z)/18:3(9Z,12Z,15Z)/0:0) + Phosphate; catalyst: Lipin 1 (LPIN1)
6. Clupanodonoyl-CoA + DG(18:1(11Z)/18:3(9Z,12Z,15Z)/0:0) => Coenzyme A + TG(18:1(11Z)/18:3(9Z,12Z,15Z)/22:5(7Z,10Z,13Z,16Z,19Z)); catalyst: Diacylglycerol O-acyltransferase 1 (DGAT1)

## Linked pathways
Glycolysis via Dihydroxyacetone phosphate

## Proteins
Glycerol-3-phosphate dehydrogenase [NAD(+)], cytoplasmic (GPD1, Q5EA88); Dihydroxyacetone phosphate acyltransferase (GNPAT, A4IF87); Lipin 1 (LPIN1, E1BPE8); Diacylglycerol O-acyltransferase 1 (DGAT1, Q8MK44); 1-acyl-sn-glycerol-3-phosphate acyltransferase alpha (AGPAT1, Q95JH2)

## Metabolites
Clupanodonoyl-CoA; Coenzyme A; DG(18:1(11Z)/18:3(9Z,12Z,15Z)/0:0); Dihydroxyacetone phosphate; Glycerol 3-phosphate; Hydrogen Ion; LPA(18:1(11Z)/0:0); NAD; NADH; PA(18:1(11Z)/18:3(9Z,12Z,15Z)); Phosphate; TG(18:1(11Z)/18:3(9Z,12Z,15Z)/22:5(7Z,10Z,13Z,16Z,19Z)); Water; alpha-Linolenoyl-CoA; cis-Vaccenoyl-CoA